One subsystem of AGORA2 Enterococcus faecium EnGen0321, a genome-scale metabolic model of Enterococcus faecium EnGen0321, version 2.01: 65 reactions and 55 genes.

reaction | equation | compartment | EC | gene rule | PMID
Adenylate Kinase | AMP + ATP ⇌ 2 ADP | cytosol | 2.7.4.3 | 1158650.3.98_17.peg | -
Adentylate Kinase (GTP) | AMP + GTP ⇌ ADP + GDP | cytosol | 2.7.4.10, 2.7.4.4 | 1158650.3.98_17.peg | -
Adenylate Cyclase | ATP → 3,5-cyclic AMP(1-) + Diphosphate | cytosol | 4.6.1.1 | (E6A31_RS11670 [WP_002289849.1] or UKM_RS07775) or (E6A31_RS11670 [WP_002289849.1] or UKM_RS07775) | -
Adenosine Kinase | Adenosine + ATP → ADP + AMP + H+ | cytosol | 2.7.1.20, 2.7.1.74 | UKM_RS15725 or coaE [WP_002288324.1] | -
ADPribose Diphosphatase | ADPribose + H2O → AMP + 2 H+ + alpha-D-Ribose 5-phosphate | cytosol | 3.6.1.13 | E6A31_RS02315 [WP_002325125.1] or UKM_RS06375 | -
3, 5-Bisphosphate Nucleotidase | H2O + adenosine 3,5-bismonophosphate(4-) → AMP + phosphate | cytosol | 3.1.3.7, 3.1.3.97 | - | -
ATPcytidine 5-Phosphotransferase | ATP + Cytidine → ADP + CMP + H+ | cytosol | 2.7.1.213, 2.7.1.48 | UKM_RS09430 or udk [WP_002289751.1] | -
cytidine kinase (GTP) | Cytidine + GTP → CMP + GDP + H+ | cytosol | 2.7.1.213, 2.7.1.48 | UKM_RS09430 or udk [WP_002289751.1] | -
Cytidylate Kinase (CMP) | ATP + CMP ⇌ ADP + CDP | cytosol | 2.7.4.14, 2.7.4.25 | WP_002303123.1 or UKM_RS17930 | -
adenylate kinase (CTP) | AMP + CTP ⇌ ADP + CDP | cytosol | - | 1158650.3.98_17.peg | -
Nucleoside-Diphosphate Kinase (ATP:CDP) | ATP + CDP ⇌ ADP + CTP | cytosol | 2.7.4.6 | UKM_RS05965 or WP_002293327.1 | -
ribonucleoside-triphosphate reductase (CTP) | CTP + Reduced thioredoxin → dCTP + H2O + Oxidized thioredoxin | cytosol | 1.17.4.2 | UKM_RS05445 | -
adenylate kinase (dCTP) | AMP + dCTP ⇌ ADP + dCDP | cytosol | - | 1158650.3.98_17.peg | -
Cytidylate Kinase (dCMP) | ATP + dCMP ⇌ ADP + dCDP | cytosol | 2.7.4.13, 2.7.4.14, 2.7.4.25 | UKM_RS17930 or WP_002303123.1 | -
Nucleoside-Diphosphate Kinase (ATP:dCDP) | ATP + dCDP ⇌ ADP + dCTP | cytosol | 2.7.4.6 | UKM_RS05965 or WP_002293327.1 | -
Ribonucleoside-Diphosphate Reductase (CDP) | CDP + Reduced thioredoxin → dCDP + H2O + Oxidized thioredoxin | cytosol | 1.17.4.1 | UKM_RS07590 and (UKM_RS05875 or UKM_RS08800) and (UKM_RS07595 or UKM_RS08805) | -
Deoxyadenosine Deaminase | 2-deoxyadenosine + H2O + H+ → Deoxyinosine + Ammonium | cytosol | 3.5.4.4 | E6A31_RS07725 [WP_002300943.1] | -
Deoxyadenosine Kinase | ATP + 2-deoxyadenosine → ADP + dAMP(2-) + H+ | cytosol | 2.7.1.145, 2.7.1.74, 2.7.1.76 | (UKM_RS10780 or UKM_RS09670 or E6A31_RS02690 [WP_002293834.1] or UKM_RS06005) and (E6A31_RS01965 [WP_002321450.1] or UKM_RS06005 or UKM_RS09670 or UKM_RS10780 or WP_002317563.1) | -
ATP:AMP Phosphotransferase Ec:2.7.4.11 | ATP + dAMP(2-) ⇌ ADP + dADP | cytosol | 2.7.4.11 | E6A31_RS00440 [WP_002288690.1] or UKM_RS04425 | -
adenylate kinase (dATP) | AMP + dATP ⇌ ADP + dADP | cytosol | - | 1158650.3.98_17.peg | -
guanylate kinase (GMPdATP) | dATP + GMP ⇌ dADP + GDP | cytosol | 2.7.4.8 | E6A31_RS06675 [WP_002295911.1] or UKM_RS18830 or UKM_RS16385 or WP_002287358.1 | -
Nucleoside-Diphosphate Kinase (ATP:dADP) | ATP + dADP ⇌ ADP + dATP | cytosol | 2.7.4.6 | UKM_RS05965 or WP_002293327.1 | -
Deoxyuridine Kinase (ATP:Deoxyuridine) | ATP + Deoxyuridine → ADP + dUMP + H+ | cytosol | 2.7.1.145, 2.7.1.21 | UKM_RS07160 or E6A31_RS10500 [WP_002289675.1] | -
Thymidylate Synthase | dUMP + 5,10-Methylenetetrahydrofolate → 7,8-Dihydrofolate + dTMP | cytosol | 2.1.1.45 | 1158650.3.1810_20.peg | -
DTMP Kinase | ATP + dTMP → ADP + dTDP | cytosol | 2.7.4.12, 2.7.4.13, 2.7.4.9 | UKM_RS05485 or tmk [WP_002294039.1] | -
adenylate kinase (dTTP) | AMP + dTTP ⇌ ADP + dTDP | cytosol | - | 1158650.3.98_17.peg | -
Nucleoside-Diphosphate Kinase (ATP:dTDP) | ATP + dTDP ⇌ ADP + dTTP | cytosol | 2.7.4.6 | UKM_RS05965 or WP_002293327.1 | -
ATP:dUMP Phosphotransferase | ATP + dUMP ⇌ ADP + dUDP | cytosol | 3.2.1.18 | (WP_002287358.1 or UKM_RS16385 or UKM_RS18830 or E6A31_RS06675 [WP_002295911.1]) or tmk [WP_002294039.1] | -
adenylate kinase (dUTP) | AMP + dUTP ⇌ ADP + dUDP | cytosol | - | 1158650.3.98_17.peg | -
Nucleoside-Diphosphate Kinase (ATP:dUDP) | ATP + dUDP ⇌ ADP + dUTP | cytosol | 2.7.4.6 | UKM_RS05965 or WP_002293327.1 | -
Deoxyuridine Phosphorylase | Deoxyuridine + phosphate ⇌ 2-Deoxy-D-ribose 1-phosphate + uracil | cytosol | 2.4.2.1, 2.4.2.2, 2.4.2.3, 2.4.2.4 | (UKM_RS04275 or UKM_RS04270) or (E6A31_RS00245 [WP_002289207.1] or UKM_RS04230) or (deoD [WP_002289197.1] or E6A31_RS00285 [WP_002289198.1]) | -
Guanosine ribohydrolase | Guanosine + H2O → Guanine + D-ribose | cytosol | 3.2.2.1 | WP_002296444.1 | -
Inosine hydrolase | H2O + Inosine → Hypoxanthine + D-ribose | cytosol | 3.2.2.8 | WP_002296444.1 or mutM [WP_002288323.1] | -
Nucleoside-Diphosphate Kinase (ATP:GDP) | ATP + GDP ⇌ ADP + GTP | cytosol | 2.7.4.6 | UKM_RS05965 or WP_002293327.1 | -
Nucleoside-Diphosphate Kinase (ATP:DIDP) | ATP + dIDP ⇌ ADP + dITP(4-) | cytosol | 2.7.4.6 | WP_002293327.1 | -
Nucleoside-Diphosphate Kinase (ATP:UDP) | ATP + UDP ⇌ ADP + UTP | cytosol | 2.7.4.6 | 1158650.3.2293_16.peg | -
CTP Synthase (NH3) | ATP + Ammonium + UTP → ADP + CTP + 2 H+ + phosphate | cytosol | 6.3.4.2 | UKM_RS05580 | -
UTPcytidine 5-phosphotransferase | Cytidine + UTP → CMP + H+ + UDP | cytosol | 2.7.1.48 | UKM_RS09430 or udk [WP_002289751.1] | -
ribonucleoside-triphosphate reductase (UTP) | Reduced thioredoxin + UTP → dUTP + H2O + Oxidized thioredoxin | cytosol | 1.17.4.2 | UKM_RS05445 | -
Uridine triphosphate:AMP phosphotransferase | AMP + UTP ⇌ ADP + UDP | cytosol | 2.7.4.10 | 1158650.3.98_17.peg | -
ATP:nucleoside-phosphate phosphotransferase | ATP + Nucleoside phosphate ⇌ ADP + Nucleoside diphosphate | cytosol | - | WP_002287358.1 or UKM_RS16385 or UKM_RS18830 or E6A31_RS06675 [WP_002295911.1] | -
Purine-Nucleoside Phosphorylase (Adenosine) | Adenosine + phosphate ⇌ Adenine + alpha-D-Ribose 1-phosphate | cytosol | 2.4.2.1 | (UKM_RS04270 or UKM_RS04275) or (deoD [WP_002289197.1] or E6A31_RS00285 [WP_002289198.1]) | -
adenine deaminase | Adenine + H2O + H+ → Hypoxanthine + Ammonium | cytosol | 3.5.4.2 | ade [WP_002286185.1] or UKM_RS12245 or UKM_RS07970 | -
Purine-Nucleoside Phosphorylase (Xanthosine) | phosphate + xanthosine ⇌ alpha-D-Ribose 1-phosphate + Xanthine | cytosol | 2.4.2.-, 2.4.2.1 | (UKM_RS04270 or UKM_RS04275) or (E6A31_RS00285 [WP_002289198.1] or deoD [WP_002289197.1]) | -
Ribonucleoside-Diphosphate Reductase (ADP) | ADP + Reduced thioredoxin → dADP + H2O + Oxidized thioredoxin | cytosol | 1.17.4.1 | (UKM_RS05875 or UKM_RS08800) and (UKM_RS08805 or UKM_RS07595) and UKM_RS07590 | -
Ribonucleoside-Diphosphate Reductase (GDP) | GDP + Reduced thioredoxin → dGDP + H2O + Oxidized thioredoxin | cytosol | 1.17.4.1 | UKM_RS07590 and (UKM_RS08800 or UKM_RS05875) and (UKM_RS07595 or UKM_RS08805) | -
adenylate kinase (dGTP) | AMP + dGTP ⇌ ADP + dGDP | cytosol | - | 1158650.3.98_17.peg | -
Deoxyguanylate Kinase (dGMP:ATP) | ATP + dGMP ⇌ ADP + dGDP | cytosol | 2.7.4.12, 2.7.4.13, 2.7.4.8 | (WP_002287358.1 or UKM_RS16385 or UKM_RS18830 or E6A31_RS06675 [WP_002295911.1]) or (UKM_RS16385 or WP_002287358.1 or E6A31_RS06675 [WP_002295911.1] or UKM_RS18830) | -
Nucleoside-Diphosphate Kinase (ATP:dGDP) | ATP + dGDP ⇌ ADP + dGTP | cytosol | 2.7.4.6 | UKM_RS05965 or WP_002293327.1 | -
Nucleoside triphosphate tripolyhydrolase | dGTP + H2O → Deoxyguanosine + triphosphate(5-) | cytosol | 3.1.5.1 | UKM_RS13740 | -
ATP:Deoxyguanosine 5-Phosphotransferase | ATP + Deoxyguanosine → ADP + dGMP + H+ | cytosol | 2.7.1.113 | ((UKM_RS06005 or E6A31_RS02690 [WP_002293834.1] or UKM_RS09670 or UKM_RS10780) and (UKM_RS10780 or WP_002317563.1 or E6A31_RS01965 [WP_002321450.1] or UKM_RS06005 or UKM_RS09670)) or (UKM_RS10780 or E6A31_RS02690 [WP_002293834.1] or UKM_RS09670 or UKM_RS06005) | -
adenylate kinase (Inorganic triphosphate) | AMP + triphosphate(5-) ⇌ ADP + Diphosphate | cytosol | 2.7.4.3 | E6A31_RS00440 [WP_002288690.1] or UKM_RS04425 | -
Ribonucleoside-Diphosphate Reductase (UDP) | Reduced thioredoxin + UDP → dUDP + H2O + Oxidized thioredoxin | cytosol | 1.17.4.1 | UKM_RS07590 and (UKM_RS08805 or UKM_RS07595) and (UKM_RS05875 or UKM_RS08800) | -
ribonucleoside-triphosphate reductase (ATP) | ATP + Reduced thioredoxin → dATP + H2O + Oxidized thioredoxin | cytosol | 1.17.4.2 | UKM_RS05445 | -
ribonucleoside-triphosphate reductase (GTP) | GTP + Reduced thioredoxin → dGTP + H2O + Oxidized thioredoxin | cytosol | 1.17.4.2 | UKM_RS05445 | -
Thymidine Kinase (ATP:Thymidine) | ATP + Thymidine → ADP + dTMP + H+ | cytosol | 2.7.1.145, 2.7.1.21 | E6A31_RS10500 [WP_002289675.1] or UKM_RS07160 | -
UMP Kinase | ATP + UMP ⇌ ADP + UDP | cytosol | 2.7.4.14, 2.7.4.22, 2.7.4.4 | (UKM_RS04425 or E6A31_RS00440 [WP_002288690.1]) or (WP_002287358.1 or UKM_RS16385 or UKM_RS18830 or E6A31_RS06675 [WP_002295911.1]) | -
Xanthosine hydrolase | H2O + xanthosine → D-ribose + Xanthine | cytosol | 3.2.2.8 | WP_002296444.1 | -
Adenylosuccinate Synthase | L-aspartate + GTP + IMP → N6-(1,2-Dicarboxyethyl)-AMP + GDP + 2 H+ + phosphate | cytosol | 6.3.4.4 | 1158650.3.31.peg | -
ITPcytidine 5-phosphotransferase | Cytidine + ITP(3-) → CMP + H+ + IDP(3-) | cytosol | 2.7.4.14 | WP_002303123.1 or UKM_RS17930 | -
Nucleoside-Diphosphate Kinase (ATP:IDP) | ATP + IDP(3-) ⇌ ADP + ITP(3-) | cytosol | 2.7.4.6 | UKM_RS05965 or WP_002293327.1 | -
Guanylate Kinase (GMP:ATP) | ATP + GMP ⇌ ADP + GDP | cytosol | 2.7.4.8 | (WP_002287358.1 or UKM_RS16385 or UKM_RS18830 or E6A31_RS06675 [WP_002295911.1]) or (WP_002287358.1 or UKM_RS16385 or UKM_RS18830 or E6A31_RS06675 [WP_002295911.1]) | -
GMP Reductase | GMP + 2 H+ + NADPH → IMP + NADP+ + Ammonium | cytosol | 1.7.1.7 | 1158650.3.1710.peg | -
IMP Dehydrogenase | H2O + IMP + NAD+ → H+ + NADH + Xanthosine 5-phosphate | cytosol | 1.1.1.205 | 1158650.3.53_19.peg | -
GMP Synthase | ATP + L-glutamine + H2O + Xanthosine 5-phosphate → AMP + L-glutamate + GMP + 2 H+ + Diphosphate | cytosol | 6.3.5.2 | 1158650.3.4_17.peg | -

Subsystem: Nucleotide interconversion